Transport, Inner Membrane in Ruminococcus flavefaciens MC2020
Subsystem of EMBL GEMs Ruminococcus flavefaciens MC2020, a genome-scale metabolic model of Ruminococcus flavefaciens MC2020. It holds 43 reactions and 16 genes.
The model file names no subsystems; reactions are grouped by the subsystem or pathway that their identifiers have in BiGG, VMH, KEGG or MetaCyc, so a group may be only a fragment of its pathway.

1. 1,2 diacylglycerol transport via flipping (periplasm to cytoplasm, n-C14:0) (12DGR140tipp)
   1,2-Diacyl-sn-glycerol (ditetradecanoyl, n-C14:0) [periplasm] -> 1,2-Diacyl-sn-glycerol (ditetradecanoyl, n-C14:0) [cytosol]

2. 2-Acyl-sn-glycero-3-phosphatidate (n-C18:1) transporter via facilitated diffusion (periplasm) (2AGPA181tipp)
   2-octadec-11-enoyl-sn-glycerol 3-phosphate [periplasm] -> 2-octadec-11-enoyl-sn-glycerol 3-phosphate [cytosol]

3. 2-Acyl-sn-glycero-3-phosphoethanolamine (n-C14:1) transporter via facilitated diffusion (periplasm) (2AGPE141tipp)
   2-Acyl-sn-glycero-3-phosphoethanolamine (n-C14:1) [periplasm] -> 2-Acyl-sn-glycero-3-phosphoethanolamine (n-C14:1) [cytosol]

4. 2-Acyl-sn-glycero-3-phosphoglycerol (n-C14:1) transporter via facilitated diffusion (periplasm) (2AGPG141tipp)
   2-Acyl-sn-glycero-3-phosphoglycerol (n-C14:1) [periplasm] -> 2-Acyl-sn-glycero-3-phosphoglycerol (n-C14:1) [cytosol]

5. 2-Acyl-sn-glycero-3-phosphoglycerol (n-C16:1) transporter via facilitated diffusion (periplasm) (2AGPG161tipp)
   2-Acyl-sn-glycero-3-phosphoglycerol (n-C16:1) [periplasm] -> 2-Acyl-sn-glycero-3-phosphoglycerol (n-C16:1) [cytosol]

6. 2-Acyl-sn-glycero-3-phosphoglycerol (n-C18:0) transporter via facilitated diffusion (periplasm) (2AGPG180tipp)
   2-Acyl-sn-glycero-3-phosphoglycerol (n-C18:0) [periplasm] -> 2-Acyl-sn-glycero-3-phosphoglycerol (n-C18:0) [cytosol]

7. 3OXOADPt LPAREN pp RPAREN (3OXOADPt_pp)
   H+ [periplasm] + 3-Oxoadipate [periplasm] <-> H+ [cytosol] + 3-Oxoadipate [cytosol]

8. 4 hydroxyphenylacetate transport in via proton symport periplasm (4HOXPACt2pp)
   H+ [periplasm] + 4-Hydroxyphenylacetate [periplasm] -> H+ [cytosol] + 4-Hydroxyphenylacetate [cytosol]
   Genes: WP_031561602.1

9. Copper transport via ABC system (periplasm) (CUabcpp), EC 3.6.3.4
   ATP [cytosol] + H2O [cytosol] + Cu2+ [periplasm] -> ADP [cytosol] + Cu2+ [cytosol] + H+ [cytosol] + Phosphate [cytosol]
   Genes: WP_031559464.1 and WP_031559580.1 and WP_037328925.1

10. D-arabinose transport via ABC system (periplasm) (DARBabcpp)
   ATP [cytosol] + H2O [cytosol] + D Arabinose [periplasm] -> ADP [cytosol] + H+ [cytosol] + Phosphate [cytosol] + D Arabinose [cytosol]

11. Iron (II) transport via ABC system (GTP) (periplasm) (FE2Gabcpp)
   GTP [cytosol] + H2O [cytosol] + Fe2+ [periplasm] -> Fe2+ [cytosol] + GDP [cytosol] + H+ [cytosol] + Phosphate [cytosol]
   Genes: WP_031561513.1

12. Iron (III) transport via ABC system (GTP) (periplasm) (FE3Gabcpp)
   GTP [cytosol] + H2O [cytosol] + Fe3+ [periplasm] -> Fe3+ [cytosol] + GDP [cytosol] + H+ [cytosol] + Phosphate [cytosol]
   Genes: WP_031561513.1

13. Enterochelin transport2 via ABC system periplasm (FEENTER2tpp)
   ATP [cytosol] + Enterochelin [cytosol] + H2O [cytosol] -> ADP [cytosol] + H+ [cytosol] + Phosphate [cytosol] + Enterochelin [periplasm]
   Genes: WP_031562444.1

14. D-galactose transport via ABC system (periplasm) (GALabcpp), EC 3.6.3.17
   ATP [cytosol] + H2O [cytosol] + D-Galactose [periplasm] -> ADP [cytosol] + D-Galactose [cytosol] + H+ [cytosol] + Phosphate [cytosol]
   Genes: WP_031561599.1 and WP_031561600.1 and WP_031561601.1 and WP_051629801.1

15. Glycerol transport via channel (periplasm) (GLYCtpp)
   Glycerol [cytosol] <-> Glycerol [periplasm]
   Genes: none (spontaneous)

16. H2O transport via diffusion (periplasm) (H2Otpp)
   H2O [periplasm] <-> H2O [cytosol]
   Genes: WP_031561394.1 (can also be spontaneous)

17. H2s transport (periplasm) (H2St1pp)
   Hydrogen sulfide [cytosol] -> Hydrogen sulfide [periplasm]
   Genes: none (spontaneous)

18. Hexanoate transport via proton symport, reversible (periplasm) (HEXt2rpp)
   H+ [periplasm] + Hexanoate (n-C6:0) [periplasm] <-> H+ [cytosol] + Hexanoate (n-C6:0) [cytosol]

19. Lactose transport via proton symport (periplasm) (LCTStpp)
   H+ [periplasm] + Lactose [periplasm] <-> H+ [cytosol] + Lactose [cytosol]

20. Phosphatidate transport via ABC system (n-C12:0, periplasm) (PA120abcpp)
   ATP [cytosol] + H2O [cytosol] + 1,2-didodecanoyl-sn-glycerol 3-phosphate [cytosol] -> ADP [cytosol] + H+ [cytosol] + Phosphate [cytosol] + 1,2-didodecanoyl-sn-glycerol 3-phosphate [periplasm]
   Genes: WP_051629513.1

21. Phosphatidate transport via ABC system (n-C16:0, periplasm) (PA160abcpp)
   ATP [cytosol] + H2O [cytosol] + 1,2-dihexadecanoyl-sn-glycerol 3-phosphate [cytosol] -> ADP [cytosol] + H+ [cytosol] + Phosphate [cytosol] + 1,2-dihexadecanoyl-sn-glycerol 3-phosphate [periplasm]
   Genes: WP_051629513.1

22. Phosphatidate transport via ABC system (n-C18:1, periplasm) (PA181abcpp)
   ATP [cytosol] + H2O [cytosol] + 1,2-dioctadec-11-enoyl-sn-glycerol 3-phosphate [cytosol] -> ADP [cytosol] + H+ [cytosol] + Phosphate [cytosol] + 1,2-dioctadec-11-enoyl-sn-glycerol 3-phosphate [periplasm]
   Genes: WP_051629513.1

23. Phenylacetic acid transport via sodium symport MSF (PACt3)
   Sodium [periplasm] + Phenylacetic acid [periplasm] <-> Sodium [cytosol] + Phenylacetic acid [cytosol]

24. Phosphatidylethanolamine transport via ABC system (n-C12:0, periplasm) (PE120abcpp)
   ATP [cytosol] + H2O [cytosol] + Phosphatidylethanolamine (didodecanoyl, n-C12:0) [cytosol] -> ADP [cytosol] + H+ [cytosol] + Phosphate [cytosol] + Phosphatidylethanolamine (didodecanoyl, n-C12:0) [periplasm]
   Genes: WP_031562799.1 or WP_051629513.1

25. Phosphatidylethanolamine transport via ABC system (n-C14:0, periplasm) (PE140abcpp)
   ATP [cytosol] + H2O [cytosol] + Phosphatidylethanolamine (ditetradecanoyl, n-C14:0) [cytosol] -> ADP [cytosol] + H+ [cytosol] + Phosphate [cytosol] + Phosphatidylethanolamine (ditetradecanoyl, n-C14:0) [periplasm]
   Genes: WP_051629513.1

26. Phosphatidylethanolamine transport via ABC system (n-C14:1, periplasm) (PE141abcpp)
   ATP [cytosol] + H2O [cytosol] + Phosphatidylethanolamine (ditetradec-7-enoyl, n-C14:1) [cytosol] -> ADP [cytosol] + H+ [cytosol] + Phosphate [cytosol] + Phosphatidylethanolamine (ditetradec-7-enoyl, n-C14:1) [periplasm]
   Genes: WP_051629513.1

27. Phosphatidylethanolamine transport via ABC system (n-C16:0, periplasm) (PE160abcpp)
   ATP [cytosol] + H2O [cytosol] + Phosphatidylethanolamine (dihexadecanoyl, n-C16:0) [cytosol] -> ADP [cytosol] + H+ [cytosol] + Phosphate [cytosol] + Phosphatidylethanolamine (dihexadecanoyl, n-C16:0) [periplasm]
   Genes: WP_031562799.1 or WP_051629513.1

28. Phosphatidylethanolamine transport via ABC system (n-C16:1, periplasm) (PE161abcpp)
   ATP [cytosol] + H2O [cytosol] + Phosphatidylethanolamine (dihexadec-9enoyl, n-C16:1) [cytosol] -> ADP [cytosol] + H+ [cytosol] + Phosphate [cytosol] + Phosphatidylethanolamine (dihexadec-9enoyl, n-C16:1) [periplasm]
   Genes: WP_031562799.1 or WP_051629513.1

29. Phosphatidylethanolamine transport via ABC system (n-C18:0, periplasm) (PE180abcpp)
   ATP [cytosol] + H2O [cytosol] + Phosphatidylethanolamine (dioctadecanoyl, n-C18:0) [cytosol] -> ADP [cytosol] + H+ [cytosol] + Phosphate [cytosol] + Phosphatidylethanolamine (dioctadecanoyl, n-C18:0) [periplasm]
   Genes: WP_031562799.1 or WP_051629513.1

30. Phosphatidylethanolamine transport via ABC system (n-C18:1, periplasm) (PE181abcpp)
   ATP [cytosol] + H2O [cytosol] + Phosphatidylethanolamine (dioctadec-11-enoyl, n-C18:1) [cytosol] -> ADP [cytosol] + H+ [cytosol] + Phosphate [cytosol] + Phosphatidylethanolamine (dioctadec-11-enoyl, n-C18:1) [periplasm]
   Genes: WP_031562799.1 or WP_051629513.1

31. Phosphatidylglycerol transport via ABC system (n-C14:0, periplasm) (PG140abcpp)
   ATP [cytosol] + H2O [cytosol] + Phosphatidylglycerol (ditetradecanoyl, n-C14:0) [cytosol] -> ADP [cytosol] + H+ [cytosol] + Phosphate [cytosol] + Phosphatidylglycerol (ditetradecanoyl, n-C14:0) [periplasm]
   Genes: WP_051629513.1

32. Phosphatidylglycerol transport via ABC system (n-C14:1, periplasm) (PG141abcpp)
   ATP [cytosol] + H2O [cytosol] + Phosphatidylglycerol (ditetradec-7-enoyl, n-C14:1) [cytosol] -> ADP [cytosol] + H+ [cytosol] + Phosphate [cytosol] + Phosphatidylglycerol (ditetradec-7-enoyl, n-C14:1) [periplasm]
   Genes: WP_051629513.1

33. Phosphatidylglycerol transport via ABC system (n-C18:0, periplasm) (PG180abcpp)
   ATP [cytosol] + H2O [cytosol] + Phosphatidylglycerol (dioctadecanoyl, n-C18:0) [cytosol] -> ADP [cytosol] + H+ [cytosol] + Phosphate [cytosol] + Phosphatidylglycerol (dioctadecanoyl, n-C18:0) [periplasm]
   Genes: WP_051629513.1

34. Phosphatidylglycerophosphate transport via ABC system (n-C14:0, periplasm) (PGP140abcpp)
   ATP [cytosol] + H2O [cytosol] + Phosphatidylglycerophosphate (ditetradecanoyl, n-C14:0) [cytosol] -> ADP [cytosol] + H+ [cytosol] + Phosphate [cytosol] + Phosphatidylglycerophosphate (ditetradecanoyl, n-C14:0) [periplasm]
   Genes: WP_051629513.1

35. Phosphatidylglycerophosphate transport via ABC system (n-C16:1, periplasm) (PGP161abcpp)
   ATP [cytosol] + H2O [cytosol] + Phosphatidylglycerophosphate (dihexadec-9-enoyl, n-C16:1) [cytosol] -> ADP [cytosol] + H+ [cytosol] + Phosphate [cytosol] + Phosphatidylglycerophosphate (dihexadec-9-enoyl, n-C16:1) [periplasm]
   Genes: WP_031562799.1 or WP_051629513.1

36. Phosphatidylglycerophosphate transport via ABC system (n-C18:0, periplasm) (PGP180abcpp)
   ATP [cytosol] + H2O [cytosol] + Phosphatidylglycerophosphate (dioctadecanoyl, n-C18:0) [cytosol] -> ADP [cytosol] + H+ [cytosol] + Phosphate [cytosol] + Phosphatidylglycerophosphate (dioctadecanoyl, n-C18:0) [periplasm]
   Genes: WP_031562799.1 or WP_051629513.1

37. Pantothenate sodium symporter (periplasm) (PNTOt4pp)
   Sodium [periplasm] + (R)-Pantothenate [periplasm] -> Sodium [cytosol] + (R)-Pantothenate [cytosol]
   Genes: WP_031560746.1

38. Na+/Propionate symporter (periplasm) (PPAt4pp)
   Sodium [periplasm] + Propionate (n-C3:0) [periplasm] -> Sodium [cytosol] + Propionate (n-C3:0) [cytosol]
   Genes: WP_031561816.1

39. L-proline reversible transport via proton symport (periplasm) (PROt2rpp)
   H+ [periplasm] + L-Proline [periplasm] <-> H+ [cytosol] + L-Proline [cytosol]

40. Na+/Proline-L symporter (periplasm) (PROt4pp)
   Sodium [periplasm] + L-Proline [periplasm] -> Sodium [cytosol] + L-Proline [cytosol]
   Genes: WP_031561816.1

41. D-ribose transport via ABC system (periplasm) (RIBabcpp), EC 3.6.3.17
   ATP [cytosol] + H2O [cytosol] + D-Ribose [periplasm] -> ADP [cytosol] + H+ [cytosol] + Phosphate [cytosol] + D-Ribose [cytosol]
   Genes: WP_031561615.1 or (WP_031561599.1 and WP_031561600.1 and WP_031561601.1) or (WP_031561599.1 and WP_031561600.1 and WP_031561601.1 and WP_051629801.1)

42. Salmochelin S4 transport via ABC system periplasm (SALCHS4abcpp)
   ATP [cytosol] + H2O [cytosol] + Salmochelin-S4 [cytosol] -> ADP [cytosol] + H+ [cytosol] + Phosphate [cytosol] + Salmochelin-S4 [periplasm]
   Genes: WP_031562444.1

43. L-xylulose transport in via proton symport (periplasm) (XYLUt2pp)
   H+ [periplasm] + L-Xylulose [periplasm] -> H+ [cytosol] + L-Xylulose [cytosol]

Genes: WP_031561602.1, WP_031559464.1, WP_031559580.1, WP_037328925.1, WP_031561513.1, WP_031562444.1, WP_031561599.1, WP_031561600.1, WP_031561601.1, WP_051629801.1, WP_031561394.1, WP_051629513.1, WP_031562799.1, WP_031560746.1, WP_031561816.1, WP_031561615.1